XXBOB in Shewanella oneidensis
Subsystem of Shewanella_oneidensis_MR-1_SEED_model (yw595/SEED), a genome-scale metabolic model of Shewanella oneidensis. It holds 8 reactions and 7 genes.
The model file names no subsystems; reactions are grouped by the subsystem or pathway that their identifiers have in BiGG, VMH, KEGG or MetaCyc, so a group may be only a fragment of its pathway.

- H2O + L-histidinol-phosphate => Phosphate + H+ + L-Histidinol in the cytosol. L-Histidinol-phosphate phosphohydrolase (EC 3.1.3.15), encoded by peg.1855.
- 2-Oxoglutarate + L-histidinol-phosphate <=> L-Glutamate + imidazole acetol-phosphate in the cytosol. 5-Amino-2-oxopentanoate:2-oxoglutarate aminotransferase (EC 2.6.1.9), encoded by peg.1856.
- ATP + PRPP => PPi + Phosphoribosyl-ATP in the cytosol. 1-(5-Phospho-D-ribosyl)-ATP:pyrophosphate phosphoribosyl-transferase (EC 2.4.2.17), encoded by peg.1858.
- H2O + Phosphoribosyl-ATP => PPi + Phosphoribosyl-AMP in the cytosol. Phosphoribosyl-ATP pyrophosphohydrolase (EC 3.6.1.31), encoded by peg.1851.
- H2O + Phosphoribosyl-AMP <=> phosphoribosylformiminoaicar-phosphate in the cytosol. 1-(5-phospho-D-ribosyl)-AMP 1,6-hydrolase (EC 3.5.4.19), encoded by peg.1851.
- phosphoribosylformiminoaicar-phosphate <=> phosphoribulosylformimino-AICAR-phosphate in the cytosol. N-(5'-Phospho-D-ribosylformimino)-5-amino-1- (EC 5.3.1.16), encoded by peg.1853.
- L-Glutamine + phosphoribulosylformimino-AICAR-phosphate => L-Glutamate + H+ + D-erythro-imidazol-glycerol-phosphate + AICAR in the cytosol. Imidazole-glycerol-3-phosphate synthase (EC 2.4.2.-, 4.1.3.-, 4.3.2.10), encoded by peg.1852 and peg.1854.
- D-erythro-imidazol-glycerol-phosphate => H2O + imidazole acetol-phosphate in the cytosol. D-erythro-1-(Imidazol-4-yl)glycerol 3-phosphate hydro-lyase (EC 4.2.1.19), encoded by peg.1855.

Genes: peg.1855, peg.1851, peg.1853, peg.1856, peg.1858, peg.1852, peg.1854